Gut microbiome atlas model msp_0752: Fatty Acid Degradation
Organism: Ruminococcus sp. CAG:624 & UBA6407 & UBA4697 (metagenomic species pangenome msp_0752)
13 reactions.
The model file names no subsystems; reactions are grouped by the subsystem or pathway that their identifiers have in BiGG, VMH, KEGG or MetaCyc, so a group may be only a fragment of its pathway.

1. Acetyl-CoA:acetyl-CoA C-acetyltransferase (rxn00178), EC 2.3.1.16, 2.3.1.9
   CoA + Acetoacetyl-CoA => 2 Acetyl-CoA  (cytosol)

2. Palmitoyl-CoA:oxygen 2-oxidoreductase (rxn00946), EC 1.3.3.6, 1.3.99.3, 1.3.99.13, 1.3.99.-
   FADH2 + (2E)-Hexadecenoyl-CoA => FAD + Palmitoyl-CoA  (cytosol)

3. (S)-3-Hydroxybutanoyl-CoA:NAD+ oxidoreductase (rxn01451), EC 1.1.1.35, 1.1.1.211
   NADH + H+ + Acetoacetyl-CoA => NAD + (S)-3-Hydroxybutyryl-CoA  (cytosol)

4. (S)-3-Hydroxybutanoyl-CoA hydro-lyase (rxn02167), EC 4.2.1.17
   (S)-3-Hydroxybutyryl-CoA <=> H2O + Crotonyl-CoA  (cytosol)

5. Butanoyl-CoA:oxygen 2-oxidoreductase (rxn00872), EC 1.3.3.6, 1.3.99.2, 1.3.99.3, 1.3.99.-
   Crotonyl-CoA + FADH2 => FAD + Butyryl-CoA  (cytosol)

6. (S)-3-Hydroxybutanoyl-CoA 3-epimerase (rxn02345), EC 5.1.2.3
   (S)-3-Hydroxybutyryl-CoA <=> (R)-3-Hydroxybutanoyl-CoA  (cytosol)

7. Octanoyl-CoA:oxygen 2-oxidoreductase (rxn02679), EC 1.3.3.6, 1.3.99.3, 1.3.99.13, 1.3.99.-
   FADH2 + (2E)-Octenoyl-CoA => FAD + Octanoyl-CoA  (cytosol)

8. Lauroyl-CoA:(acceptor) 2,3-oxidoreductase (rxn02720), EC 1.3.3.6, 1.3.99.3, 1.3.99.13, 1.3.99.-
   FADH2 + (2E)-Dodecenoyl-CoA => FAD + Lauroyl-CoA  (cytosol)

9. Tetradecanoyl-CoA:(acceptor) 2,3-oxidoreductase (rxn02803), EC 1.3.3.6, 1.3.99.3, 1.3.99.13, 1.3.99.-
   FADH2 + (2E)-Tetradecenoyl-CoA => FAD + Myristoyl-CoA  (cytosol)

10. Hexanoyl-CoA:(acceptor) 2,3-oxidoreductase (rxn03251), EC 1.3.3.6, 1.3.99.2, 1.3.99.3, 1.3.99.13, 1.3.99.-
   FADH2 + (2E)-Hexenoyl-CoA => FAD + Hexanoyl-CoA  (cytosol)

11. Decanoyl-CoA:(acceptor) 2,3-oxidoreductase (rxn03253), EC 1.3.3.6, 1.3.99.3, 1.3.99.13, 1.3.99.-
   FADH2 + (2E)-Decenoyl-CoA => FAD + Decanoyl-CoA  (cytosol)

12. primary_alcohol:NAD+ oxidoreductase (rxn05871), EC 1.1.1.1, 1.1.1.71
   NADH + H+ + RCHO => NAD + 1-Alcohol  (cytosol)

13. Rubredoxin:NAD+ oxidoreductase (rxn06071), EC 1.18.1.1, 1.18.1.4
   NAD + Reduced rubredoxin <=> NADH + H+ + Oxidized rubredoxin  (cytosol)